Cardiolipin Biosynthesis CL(16:0/16:0/18:0/18:1(9Z)) (SMP0080880, PW081896)

Organism: Arabidopsis thaliana
Category: Metabolic

Description
Cardiolipin (CL) is an important component of the inner mitochondrial membrane, and it is essential for the optimal function of numerous enzymes that are involved in mitochondrial energy metabolism (Wikipedia). Cardiolipin biosynthesis occurs mainly in the mitochondria. All membrane-localized enzymes are coloured dark green in the image. First, dihydroxyacetone phosphate (or glycerone phosphate) from glycolysis is used by the chloroplastic enzyme glycerol-3-phosphate dehydrogenase [NAD(+)] to synthesize sn-glycerol 3-phosphate. Second, the mitochondrial enzyme glycerol-3-phosphate acyltransferase esterifies an acyl-group to the sn-1 position of sn-glycerol 3-phosphate to form 1-acyl-sn-glycerol 3-phosphate (lysophosphatidic acid or LPA). Third, the enzyme 1-acyl-sn-glycerol-3-phosphate acyltransferase converts LPA into phosphatidic acid (PA or 1,2-diacyl-sn-glycerol 3-phosphate) by esterifying an acyl-group to the sn-2 position of the glycerol backbone. PA is then transferred to the inner mitochondrial membrane to continue cardiolipin synthesis. Fourth, magnesium-dependent phosphatidate cytidylyltransferase catalyzes the conversion of PA into CDP-diacylglycerol. Fifth, CDP-diacylglycerol--glycerol-3-phosphate 3-phosphatidyltransferase synthesizes phosphatidylglycerophosphate (PGP). Sixth, phosphatidylglycerophosphatase and protein-tyrosine phosphatase dephosphorylates PGP to form phosphatidylglycerol (PG). Last, cardiolipin synthase catalyzes the synthesis of cardiolipin by transferring a phosphatidyl group from a second CDP-diacylglycerol to PG. It requires a divalent metal cation cofactor.

Reactions and transport
1. NADH + Dihydroxyacetone phosphate + Hydrogen Ion => NAD + Glycerol 3-phosphate; catalyst: Glycerol-3-phosphate dehydrogenase [NAD(+)], chloroplastic (DHAPRD)
2. Palmityl-CoA + Glycerol 3-phosphate => Coenzyme A + LPA(16:0/0:0); catalyst: glycerol-3-phosphate acyltransferase 1 (GPAT1)
3. Palmityl-CoA + LPA(16:0/0:0) => Coenzyme A + PA(16:0/16:0); catalyst: 1-acyl-sn-glycerol-3-phosphate acyltransferase 3 (LPAT3)
4. Transport: PA(16:0/16:0) [Mitochondrial Outer Membrane] => PA(16:0/16:0) [Mitochondrial Inner Membrane]
5. Cytidine triphosphate + PA(16:0/16:0) => Pyrophosphate + CDP-DG(16:0/16:0); catalyst: Phosphatidate cytidylyltransferase 1 (CDS1); EC 2.7.7.41
6. Glycerol 3-phosphate + CDP-DG(16:0/16:0) => Cytidine monophosphate + PGP(16:0/16:0); catalyst: CDP-diacylglycerol--glycerol-3-phosphate 3-phosphatidyltransferase 1, chloroplastic (PGP1); EC 2.7.8.5
7. Water + PGP(16:0/16:0) => PG(16:0/16:0) + Phosphate; catalyst: Putative dual specificity protein phosphatase DSP8 (AT2G35680)
8. PG(16:0/16:0) + CDP-DG(18:0/18:1(9Z)) => Cytidine monophosphate + CL(16:0/16:0/18:0/18:1(9Z)); catalyst: Cardiolipin synthase (CMP-forming), mitochondrial (CLS)

Linked pathways
Glycolysis via Dihydroxyacetone phosphate

Proteins
Cardiolipin synthase (CMP-forming), mitochondrial (CLS, Q93YW7); Phosphatidate cytidylyltransferase 1 (CDS1, O04928); 1-acyl-sn-glycerol-3-phosphate acyltransferase 3 (LPAT3, Q9SYC8); Putative dual specificity protein phosphatase DSP8 (AT2G35680, Q9ZQP1); glycerol-3-phosphate acyltransferase 1 (GPAT1, Q9SHJ5); CDP-diacylglycerol--glycerol-3-phosphate 3-phosphatidyltransferase 1, chloroplastic (PGP1, O80952); Glycerol-3-phosphate dehydrogenase [NAD(+)] 1, chloroplastic (DHAPRD, Q9SCX9)

Metabolites
CDP-DG(16:0/16:0); CDP-DG(18:0/18:1(9Z)); CL(16:0/16:0/18:0/18:1(9Z)); Coenzyme A; Cytidine monophosphate; Cytidine triphosphate; Dihydroxyacetone phosphate; Glycerol 3-phosphate; Hydrogen Ion; LPA(16:0/0:0); NAD; NADH; PA(16:0/16:0); PG(16:0/16:0); PGP(16:0/16:0); Palmityl-CoA; Phosphate; Pyrophosphate; Water